Pyruvate metabolism in Mycobacterium smegmatis JS623
Subsystem of Path2Models BMID000000142619, a genome-scale metabolic model of Mycobacterium smegmatis JS623. It holds 38 reactions and 76 genes.
The model assigns no subsystems; reactions are grouped by the KEGG pathway of their KEGG reaction, so a group may be only a fragment of its pathway. Arrows are two-way because the pipeline did not curate directions.

1. Acetyl-CoA:acetyl-CoA C-acetyltransferase (MNXR341_i), EC 2.3.1.16, 2.3.1.9
   CoA + acetoacetyl-CoA(4-) <=> 2 acetyl-CoA(4-)  (intracellular)
   Genes: Mycsm_00198 or Mycsm_02093 or Mycsm_02106 or Mycsm_03299 or Mycsm_04462 or Mycsm_04579 or Mycsm_04632 or Mycsm_05090 or Mycsm_05286 or Mycsm_05358 or Mycsm_05492 or Mycsm_05756 or Mycsm_05808 or Mycsm_05820 or Mycsm_06602 or Mycsm_06644

2. acetyl-CoA:enzyme N6-(dihydrolipoyl)lysine S-acetyltransferase (MNXR15075_i), EC 2.3.1.12
   dihydrolipoylprotein + acetyl-CoA(4-) <=> CoA + [Dihydrolipoyllysine-residue acetyltransferase] S-acetyldihydrolipoyllysine  (intracellular)
   Genes: Mycsm_01825 or Mycsm_04387 or Mycsm_00516 or Mycsm_01287 or Mycsm_01823 or Mycsm_01824 or Mycsm_01826 or Mycsm_03163 or Mycsm_03164 or Mycsm_03594 or Mycsm_03976 or Mycsm_04388 or Mycsm_04389

3. R03270 (MNXR59470_i), EC 1.2.4.1
   H(+) + [Dihydrolipoyllysine-residue acetyltransferase] S-acetyldihydrolipoyllysine + Thiamine diphosphate <=> 2-Hydroxyethyl-ThPP + Enzyme N6-(lipoyl)lysine  (intracellular)
   Genes: Mycsm_01823 or Mycsm_01824 or Mycsm_03163 or Mycsm_03164 or Mycsm_03976 or Mycsm_04388 or Mycsm_04389 or Mycsm_00516 or Mycsm_01287 or Mycsm_01825 or Mycsm_01826 or Mycsm_03594 or Mycsm_04387

4. pyruvate:thiamin diphosphate acetaldehydetransferase (decarboxylating) (MNXR59103_i), EC 1.2.4.1, 2.2.1.6, 4.1.1.1
   H(+) + H(+) + pyruvate + Thiamine diphosphate <=> CO(2) + 2-Hydroxyethyl-ThPP  (intracellular)
   Genes: Mycsm_01823 or Mycsm_01824 or Mycsm_03163 or Mycsm_03164 or Mycsm_03976 or Mycsm_04388 or Mycsm_04389 or Mycsm_00182 or Mycsm_01054 or Mycsm_02242 or Mycsm_02243 or Mycsm_03013 or Mycsm_03253 or Mycsm_04004 or Mycsm_00516 or Mycsm_01287 or Mycsm_01825 or Mycsm_01826 or Mycsm_03594 or Mycsm_04387

5. GTP:oxaloacetate carboxy-lyase (adding GTP;phosphoenolpyruvate-forming) (MNXR55831_i), EC 4.1.1.32
   H(+) + oxaloacetate + GTP <=> CO(2) + GDP(2-) + phosphoenolpyruvate  (intracellular)
   Genes: Mycsm_00143 or Mycsm_02866

6. ITP:oxaloacetate carboxy-lyase (adding ITP; phosphoenolpyruvate-forming) (MNXR57656_i), EC 4.1.1.32, 4.1.1.49
   H(+) + CO(2) + phosphoenolpyruvate + IDP <=> ITP(3-) + oxaloacetate  (intracellular)
   Genes: Mycsm_00143 or Mycsm_02866

7. (S)-malate:NAD+ oxidoreductase (MNXR3464_i), EC 1.1.1.299, 1.1.1.37, 1.1.1.38
   H(+) + NADH(2-) + oxaloacetate <=> NAD(+) + (S)-malate  (intracellular)
   Genes: Mycsm_04842

8. (S)-malate hydro-lyase (fumarate-forming) (MNXR2338_i), EC 4.2.1.2
   H2O + fumarate(2-) <=> (S)-malate  (intracellular)
   Genes: Mycsm_05058

9. (S)-malate:NAD+ oxidoreductase (decarboxylating) (MNXR3470_i), EC 1.1.1.38, 1.1.1.39, 1.1.1.40, 4.1.1.3
   NAD(+) + (S)-malate <=> NADH(2-) + CO(2) + pyruvate  (intracellular)
   Genes: Mycsm_02635 or Mycsm_04364 or Mycsm_04841

10. phosphate:oxaloacetate carboxy-lyase (adding phosphate;phosphoenolpyruvate-forming) (MNXR4381_i), EC 4.1.1.31
   H(+) + oxaloacetate + phosphate <=> CO(2) + H2O + phosphoenolpyruvate  (intracellular)
   Genes: Mycsm_02866 or Mycsm_00143

11. pyruvate:ubiquinone oxidoreductase (MNXR35807_i), EC 1.2.5.1
   H2O + pyruvate + Ubiquinone <=> CO(2) + acetate + Ubiquinol  (intracellular)
   Genes: Mycsm_02149 or Mycsm_05637

12. ATP:acetate phosphotransferase (MNXR390_i), EC 2.7.2.1, 2.7.2.15
   acetyl phosphate(2-) + ADP <=> acetate + ATP  (intracellular)
   Genes: Mycsm_00423

13. ATP:acetate adenylyltransferase (MNXR56306_i), EC 6.2.1.1
   H(+) + acetate + ATP <=> diphosphate(3-) + acetyl AMP  (intracellular)
   Genes: Mycsm_04687 or Mycsm_05419 or Mycsm_05973

14. acetyl adenylate:CoA acetyltransferase (MNXR56276_i), EC 6.2.1.1
   H(+) + AMP + acetyl-CoA(4-) <=> CoA + acetyl AMP  (intracellular)
   Genes: Mycsm_04687 or Mycsm_05419 or Mycsm_05973

15. diphosphate:acetate phosphotransferase (MNXR8294_i), EC 2.7.2.12
   acetyl phosphate(2-) + phosphate <=> diphosphate(3-) + acetate  (intracellular)
   Genes: Mycsm_00423

16. Acetyl phosphate phosphohydrolase (MNXR461_i), EC 3.6.1.7
   H2O + acetyl phosphate(2-) <=> H(+) + acetate + phosphate  (intracellular)
   Genes: Mycsm_02292

17. Acetate:CoA ligase (ADP-forming) (MNXR9724_i), EC 6.2.1.13
   CoA + acetate + ATP <=> acetyl-CoA(4-) + ADP + phosphate  (intracellular)
   Genes: Mycsm_04687 or Mycsm_05419 or Mycsm_05973

18. acetyl-CoA:3-methyl-2-oxobutanoate C-acetyltransferase (thioester-hydrolysing, carboxymethyl-forming) (MNXR3135_i), EC 2.3.3.13, 4.1.3.12
   H2O + acetyl-CoA(4-) + 3-methyl-2-oxobutanoate <=> H(+) + CoA + (2S)-2-isopropylmalate(2-)  (intracellular)
   Genes: Mycsm_06048

19. acetyl-CoA:2-oxoglutarate C-acetyltransferase (thioester-hydrolysing, carboxymethyl forming) (MNXR2925_i), EC 2.3.3.14, 4.1.3.21
   H2O + 2-oxoglutarate + acetyl-CoA(4-) <=> H(+) + (2R)-homocitrate + CoA  (intracellular)
   Genes: Mycsm_01789

20. acetaldehyde:NAD+ oxidoreductase (CoA-acetylating) (MNXR353_i), EC 1.2.1.10
   H(+) + NADH(2-) + acetyl-CoA(4-) <=> CoA + acetaldehyde + NAD(+)  (intracellular)
   Genes: Mycsm_01982 or Mycsm_05772

21. enzyme N6-(dihydrolipoyl)lysine:NAD+ oxidoreductase (MNXR60456_i), EC 1.8.1.4
   H(+) + NADH(2-) + Enzyme N6-(lipoyl)lysine <=> dihydrolipoylprotein + NAD(+)  (intracellular)
   Genes: Mycsm_00516 or Mycsm_01287 or Mycsm_01826 or Mycsm_03594 or Mycsm_03919 or Mycsm_04223 or Mycsm_04224 or Mycsm_02338 or Mycsm_01823 or Mycsm_01824 or Mycsm_01825 or Mycsm_03163 or Mycsm_03164 or Mycsm_03976 or Mycsm_04387 or Mycsm_04388 or Mycsm_04389

22. (S)-Lactate:NAD+ oxidoreductase (MNXR3215_i), EC 1.1.1.27
   H(+) + NADH(2-) + pyruvate <=> (S)-lactate + NAD(+)  (intracellular)
   Genes: Mycsm_00994 or Mycsm_03307

23. (S)-Lactate:ferricytochrome-c 2-oxidoreductase (MNXR3190_i), EC 1.1.2.3
   2 H(+) + pyruvate + 2 ferrocytochrome c <=> (S)-lactate + 2 ferricytochrome c  (intracellular)
   Genes: Mycsm_00994 or Mycsm_03307

24. (S)-Lactate:oxaloacetate oxidoreductase (MNXR6946_i), EC 1.1.99.7
   pyruvate + (S)-malate <=> (S)-lactate + oxaloacetate  (intracellular)
   Genes: Mycsm_00994 or Mycsm_03307

25. Pyruvate:carbon-dioxide ligase (ADP-forming) (MNXR4112_i), EC 6.4.1.1
   pyruvate + ATP + bicarbonate <=> H(+) + oxaloacetate + ADP + phosphate  (intracellular)
   Genes: Mycsm_02281

26. (S)-Malate:(acceptor) oxidoreductase (MNXR59231_i), EC 1.1.5.4, 1.1.99.16
   H(+) + FAD + (S)-malate <=> H(+) + FADH2 + oxaloacetate  (intracellular)
   Genes: Mycsm_02464

27. ATP:oxaloacetate carboxy-lyase (transphosphorylating;phosphoenolpyruvate-forming) (MNXR4383_i), EC 4.1.1.49
   CO(2) + ADP + phosphoenolpyruvate <=> ATP + oxaloacetate  (intracellular)
   Genes: Mycsm_00143 or Mycsm_02866

28. oxaloacetate carboxy-lyase (pyruvate-forming) (MNXR3932_i), EC 1.1.1.38, 1.1.1.40, 4.1.1.-, 4.1.1.3
   H(+) + oxaloacetate <=> CO(2) + pyruvate  (intracellular)
   Genes: Mycsm_02281

29. pyruvate:ferredoxin 2-oxidoreductase (CoA-acetylating) (MNXR56605_i), EC 1.2.7.-, 1.2.7.1
   H(+) + CO(2) + reduced ferredoxin + acetyl-CoA(4-) <=> CoA + oxidized ferredoxin + pyruvate  (intracellular)
   Genes: Mycsm_00516 or Mycsm_01287 or Mycsm_01823 or Mycsm_01824 or Mycsm_01825 or Mycsm_01826 or Mycsm_03163 or Mycsm_03164 or Mycsm_03594 or Mycsm_03976 or Mycsm_04387 or Mycsm_04388 or Mycsm_04389

30. ATP:pyruvate 2-O-phosphotransferase (MNXR4545_i), EC 2.7.1.40
   pyruvate + ATP <=> H(+) + ADP + phosphoenolpyruvate  (intracellular)
   Genes: Mycsm_01493 or Mycsm_02993 or Mycsm_04209

31. NTP:pyruvate O2-phosphotransferase (MNXR15015_i), EC 2.7.1.40
   pyruvate + ribonucleoside triphosphate <=> ribonucleoside diphosphate + phosphoenolpyruvate  (intracellular)
   Genes: Mycsm_01493 or Mycsm_02993

32. ATP:pyruvate,water phosphotransferase (MNXR4414_i), EC 2.7.9.2
   H2O + pyruvate + ATP <=> 2 H(+) + AMP + phosphoenolpyruvate + phosphate  (intracellular)
   Genes: Mycsm_01493 or Mycsm_02993

33. Acetyl-CoA:formate C-acetyltransferase (MNXR4175_i), EC 1.97.1.4, 2.3.1.54
   CoA + pyruvate <=> acetyl-CoA(4-) + formate  (intracellular)
   Genes: Mycsm_00516 or Mycsm_01287 or Mycsm_01823 or Mycsm_01824 or Mycsm_01825 or Mycsm_01826 or Mycsm_03163 or Mycsm_03164 or Mycsm_03594 or Mycsm_03976 or Mycsm_04387 or Mycsm_04388 or Mycsm_04389

34. acetyl-CoA:phosphate acetyltransferase (MNXR4502_i), EC 2.3.1.8
   CoA + acetyl phosphate(2-) <=> acetyl-CoA(4-) + phosphate  (intracellular)
   Genes: Mycsm_00422

35. acetyl-CoA:glyoxylate C-acetyltransferase (thioester-hydrolysing, carboxymethyl-forming) (MNXR3388_i), EC 2.3.3.9, 4.1.3.2
   H2O + acetyl-CoA(4-) + glyoxylate <=> H(+) + CoA + (S)-malate  (intracellular)
   Genes: Mycsm_03268

36. (S)-malate:NADP+ oxidoreductase (MNXR3468_i), EC 1.1.1.299, 1.1.1.82
   H(+) + oxaloacetate + NADPH <=> NADP(+) + (S)-malate  (intracellular)
   Genes: Mycsm_04842

37. Acetyl-CoA:carbon-dioxide ligase (ADP-forming) (MNXR358_i), EC 6.4.1.2
   H(+) + malonyl-CoA(5-) + ADP + phosphate <=> acetyl-CoA(4-) + ATP + bicarbonate  (intracellular)
   Genes: Mycsm_05404 or Mycsm_01330 or Mycsm_04393

38. Succinate:ubiquinone oxidoreductase (MNXR35686_i), EC 1.3.5.1
   succinate(2-) + Ubiquinone <=> Ubiquinol + fumarate(2-)  (intracellular)
   Genes: Mycsm_00214 or Mycsm_00215 or Mycsm_01202 or Mycsm_01203 or Mycsm_01204 or Mycsm_01205

Genes: Mycsm_01823, Mycsm_01824, Mycsm_03163, Mycsm_03164, Mycsm_03976, Mycsm_04388, Mycsm_04389, Mycsm_00182, Mycsm_01054, Mycsm_02242, Mycsm_02243, Mycsm_03013, Mycsm_03253, Mycsm_04004, Mycsm_00516, Mycsm_01287, Mycsm_01825, Mycsm_01826, Mycsm_03594, Mycsm_04387, Mycsm_01493, Mycsm_02993, Mycsm_04209, Mycsm_03919, Mycsm_04223, Mycsm_04224, Mycsm_02338, Mycsm_00143, Mycsm_02866, Mycsm_05058, Mycsm_04842, Mycsm_02281, Mycsm_00198, Mycsm_02093, Mycsm_02106, Mycsm_03299, Mycsm_04462, Mycsm_04579, Mycsm_04632, Mycsm_05090, Mycsm_05286, Mycsm_05358, Mycsm_05492, Mycsm_05756, Mycsm_05808, Mycsm_05820, Mycsm_06602, Mycsm_06644, Mycsm_06048, Mycsm_01789, Mycsm_01982, Mycsm_05772, Mycsm_00422, Mycsm_00423, Mycsm_02635, Mycsm_04364, Mycsm_04841, Mycsm_02464, Mycsm_03268, Mycsm_00994, Mycsm_03307, Mycsm_02149, Mycsm_05637, Mycsm_04687, Mycsm_05419, Mycsm_05973, Mycsm_05404, Mycsm_01330, Mycsm_04393, Mycsm_02292, Mycsm_00214, Mycsm_00215, Mycsm_01202, Mycsm_01203, Mycsm_01204, Mycsm_01205